One subsystem of blankName (bsc-life/mteapy), a genome-scale metabolic model of Homo sapiens: 263 reactions and 93 genes (part 1 of 2).

reaction | equation | compartment | EC | gene rule | PMID
cholesterol,NADPH-hemoprotein reductase:oxygen oxidoreductase (7alpha-hydroxylating) | cholesterol + H+ + NADPH + O2 -> 7alpha-hydroxycholesterol + H2O + NADP+ | endoplasmic reticulum | 1.14.13.17 | CYP7A1 | 1591235, 2106520, 7288293
7alpha-Hydroxycholesterol:NAD+ 3-oxidoreductase | 7alpha-hydroxycholesterol + NAD+ -> 7alpha-hydroxycholest-4-en-3-one + H+ + NADH | endoplasmic reticulum | 1.1.1.181 | HSD3B7 | -
7alpha-hydroxycholest-4-en-3-one,[reduced NADPH---hemoprotein reductase]:oxygen oxidoreductase (12alpha-hydroxylating) | 7alpha-hydroxycholest-4-en-3-one + H+ + NADPH + O2 -> 7alpha,12alpha-dihydroxycholest-4-en-3-one + H2O + NADP+ | endoplasmic reticulum | 1.14.13.95 | CYP8B1 | 1591235, 6806291
MAR01590 | 7alpha-hydroxycholest-4-en-3-one + H+ + NADH + O2 -> 7alpha,12alpha-dihydroxycholest-4-en-3-one + H2O + NAD+ | endoplasmic reticulum | 1.14.13.95 | CYP8B1 | -
Cholest-5-Ene-3Beta, 7Alpha-Diol:NAD+ 3-Oxidoreductase Bile Acid Biosynthesis | 25-hydroxycholesterol + NADP+ <-> 7alpha-hydroxycholest-4-en-3-one + H+ + NADPH | endoplasmic reticulum | 1.1.1.181 | HSD3B7 | 12679481
Cholest-5-ene-3beta,7alpha-diol:NAD+ 3-oxidoreductase | 7alpha-hydroxycholesterol + NADP+ -> 7alpha-hydroxycholest-4-en-3-one + H+ + NADPH | endoplasmic reticulum | 1.1.1.181 | HSD3B7 | 12679481
7alpha-Hydroxy-5beta-cholestan-3-one:NADP+ delta4-oxidoreductase | 7alpha,12alpha-dihydroxycholest-4-en-3-one + H+ + NADPH -> 7alpha,12alpha-dihydroxy-5beta-cholestan-3-one + NADP+ | cytosol | 1.3.1.3, 1.3.99.6 | AKR1D1 | 7508385
3alpha,7alpha,12alpha-Trihydroxy-5beta-cholestane:NAD+ oxidoreductase (B-specific) | 7alpha,12alpha-dihydroxy-5beta-cholestan-3-one + H+ + NADH -> 5beta-cholestan-3alpha,7alpha,12alpha-triol + NAD+ | cytosol | 1.1.1.50 | AKR1C4 | 1591235, 3459552
MAR01604 | 5beta-cholestan-3alpha,7alpha,12alpha-triol + H+ + NADPH + O2 -> 5beta-cholestane-3alpha,7alpha,12alpha,26-tetrol + H2O + NADP+ | cytosol | 1.14.13.15 | CYP27A1 | 1591235, 271969, 4026854, 7077149
MAR01608 | 5beta-cholestane-3alpha,7alpha,12alpha,26-tetrol + NAD+ -> 3alpha,7alpha,12alpha-trihydroxy-5beta-cholestan-26-al + H+ + NADH | cytosol | 1.14.13.15 | CYP27A1 | 1591235, 6338006
3alpha,7alpha,12alpha-Trihydroxy-5beta-cholestan-26-al:NAD+ 26-oxidoreductase | 3alpha,7alpha,12alpha-trihydroxy-5beta-cholestan-26-al + H2O + NAD+ -> 3alpha,7alpha,12alpha-trihydroxy-5beta-cholestanate + 2 H+ + NADH | cytosol | 1.14.13.15 | CYP27A1 | 1591235, 5723340, 5914340
3alpha,7alpha,12alpha-trihydroxy-5beta-cholestanoate:CoA ligase (AMP-forming) | 3alpha,7alpha,12alpha-trihydroxy-5beta-cholestanate + ATP + CoA -> 25(R)THCA-CoA + AMP + PPi | cytosol | 6.2.1.7 | SLC27A5 or SLC27A2 | 10479480, 10749848, 11980911
MAR03210 | H2O + NADP+ + 3alpha,7alpha,12alpha-trihydroxy-5beta-cholestan-27-al <-> 3alpha,7alpha,12alpha-trihydroxy-5beta-cholestanate + 2 H+ + NADPH | cytosol | - | - | 9210654, 9660774
Aldehyde Dehydrogenase (NAD+) | 3alpha,7alpha,12alpha-trihydroxy-5beta-cholestanate + 2 H+ + NADH <-> H2O + NAD+ + 3alpha,7alpha,12alpha-trihydroxy-5beta-cholestan-27-al | cytosol | 1.2.1.3 | ALDH3A1 or ALDH9A1 | 1591235
MAR03774 | 5beta-cholestane-3alpha,7alpha,12alpha,27,27-pentaol <-> H2O + 3alpha,7alpha,12alpha-trihydroxy-5beta-cholestan-27-al | cytosol | - | - | 9210654, 9660774
MAR01803 | 3alpha,7alpha,12alpha-trihydroxy-5beta-cholestan-26-al + H+ + NADH <-> 5beta-cholestane-3alpha,7alpha,12alpha,27-tetraol + NAD+ | cytosol | 1.14.13.15 | CYP27A1 | 9660774
MAR01804 | 5beta-cholestane-3alpha,7alpha,12alpha,27-tetraol + H+ + NADPH + O2 -> 5beta-cholestane-3alpha,7alpha,12alpha,27,27-pentaol + H2O + NADP+ | cytosol | 1.14.13.- | CYP2E1 or CYP27A1 | 9210654, 9660774
MAR03766 | 5beta-cholestane-3alpha,7alpha,12alpha,26-tetrol + H+ + NADPH + O2 -> 5beta-cholestane-3alpha,7alpha,12alpha,27,27-pentaol + H2O + NADP+ | cytosol | - | - | 9210654, 9660774
Quinine 3-Monooxygenase | 5beta-cholestan-3alpha,7alpha,12alpha-triol + H+ + NADPH + O2 -> H2O + NADP+ + 5beta-cholestane-3alpha,7alpha,12alpha,25-tetrol | cytosol | 1.14.13.67 | - | 10706592, 11454857, 9931427
Quinine 3-Monooxygenase | H+ + NADPH + O2 + 5beta-cholestane-3alpha,7alpha,12alpha,25-tetrol -> H2O + NADP+ + 5beta-cholestane-3alpha,7alpha,12alpha,23,25-pentol | cytosol | 1.14.13.67 | - | 10706592, 11454857, 9931427
Quinine 3-Monooxygenase | H+ + NADPH + O2 + 5beta-cholestane-3alpha,7alpha,12alpha,25-tetrol -> H2O + NADP+ + 5beta-cholestane-3alpha,7alpha,12alpha,24r,25-pentol | cytosol | 1.14.13.67 | - | 10706592, 11454857, 9931427
Quinine 3-Monooxygenase | H+ + NADPH + O2 + 5beta-cholestane-3alpha,7alpha,12alpha,25-tetrol -> H2O + NADP+ + 5beta-cholestane-3alpha,7alpha,12alpha,25,27-pentol | cytosol | 1.14.13.67 | - | 10706592, 11454857, 9931427
3alpha,7alpha,12alpha-Trihydroxy-5beta-cholestane:NADP+ oxidoreductase (B-specific) | 7alpha,12alpha-dihydroxy-5beta-cholestan-3-one + H+ + NADPH -> 5beta-cholestan-3alpha,7alpha,12alpha-triol + NADP+ | cytosol | 1.1.1.50, 1.1.1.213 | AKR1C2 or AKR1C1 or AKR1C3 or AKR1C4 | 1591235, 3459552
MAR01605 | 5beta-cholestan-3alpha,7alpha,12alpha-triol + H+ + NADPH + O2 -> 5beta-cholestane-3alpha,7alpha,12alpha,26-tetrol + H2O + NADP+ | mitochondria | 1.14.13.15 | CYP27A1 | 1708392, 2019602, 9660774
MAR01609 | 5beta-cholestane-3alpha,7alpha,12alpha,26-tetrol + NAD+ -> 3alpha,7alpha,12alpha-trihydroxy-5beta-cholestan-26-al + H+ + NADH | mitochondria | 1.14.13.15 | CYP27A1 | -
MAR01613 | 3alpha,7alpha,12alpha-trihydroxy-5beta-cholestan-26-al + NADH + O2 -> 3alpha,7alpha,12alpha-trihydroxy-5beta-cholestanate + H2O + NAD+ | mitochondria | 1.14.13.15 | CYP27A1 | -
MAR03214 | 3alpha,7alpha,12alpha-trihydroxy-5beta-cholestan-27-al + H2O + NADP+ <-> 3alpha,7alpha,12alpha-trihydroxy-5beta-cholestanate + 2 H+ + NADPH | mitochondria | - | CYP27A1 | 9210654, 9660774
Aldehyde Dehydrogenase (NAD+) | 3alpha,7alpha,12alpha-trihydroxy-5beta-cholestanate + 2 H+ + NADH -> 3alpha,7alpha,12alpha-trihydroxy-5beta-cholestan-27-al + H2O + NAD+ | mitochondria | 1.2.1.3 | ALDH2 or ALDH1B1 or ALDH7A1 | 1591235
MAR01806 | 3alpha,7alpha,12alpha-trihydroxy-5beta-cholestan-27-al + H+ + NADH <-> 5beta-cholestane-3alpha,7alpha,12alpha,27-tetraol + NAD+ | mitochondria | 1.14.13.15 | CYP27A1 | 9660774
MAR01802 | 5beta-cholestan-3alpha,7alpha,12alpha-triol + H+ + NADPH + O2 <-> 5beta-cholestane-3alpha,7alpha,12alpha,27-tetraol + H2O + NADP+ | mitochondria | 1.14.13.- | CYP2E1 or CYP27A1 | 9660774, 9660774, 9210654
MAR01805 | 5beta-cholestane-3alpha,7alpha,12alpha,27-tetraol + H+ + NADPH + O2 -> 5beta-cholestane-3alpha,7alpha,12alpha,27,27-pentaol + H2O + NADP+ | mitochondria | 1.14.13.- | CYP2E1 or CYP27A1 | 9210654, 9660774
MAR01807 | 3alpha,7alpha,12alpha-trihydroxy-5beta-cholestan-27-al + H2O <-> 5beta-cholestane-3alpha,7alpha,12alpha,27,27-pentaol | mitochondria | 1.14.13.15 | CYP27A1 | 9210654, 9660774
MAR03209 | 5beta-cholestane-3alpha,7alpha,12alpha,26-tetrol + NAD+ <-> 3alpha,7alpha,12alpha-trihydroxy-5beta-cholestan-27-al + H+ + NADH | mitochondria | 1.14.13.67 | CYP27A1 | 9660774
MAR01614 | 3alpha,7alpha,12alpha-trihydroxy-5beta-cholestan-26-al + NADPH + O2 -> 3alpha,7alpha,12alpha-trihydroxy-5beta-cholestanate + H2O + NADP+ | mitochondria | 1.14.13.15 | CYP27A1 | 1708392, 9660774
MAR01610 | 5beta-cholestane-3alpha,7alpha,12alpha,26-tetrol + NADP+ -> 3alpha,7alpha,12alpha-trihydroxy-5beta-cholestan-26-al + H+ + NADPH | mitochondria | 1.14.13.15 | CYP27A1 | 1708392, 9660774
MAR03768 | 5beta-cholestane-3alpha,7alpha,12alpha,26-tetrol + H+ + NADPH + O2 -> 5beta-cholestane-3alpha,7alpha,12alpha,27,27-pentaol + H2O + NADP+ | mitochondria | - | CYP27A1 | 9210654, 9660774
3alpha,7alpha,12alpha-trihydroxy-5beta-cholestanoate:CoA ligase (AMP-forming) | 3alpha,7alpha,12alpha-trihydroxy-5beta-cholestanate + ATP + CoA -> 25(R)THCA-CoA + AMP + PPi | endoplasmic reticulum | 6.2.1.7 | SLC27A5 or SLC27A2 | 10198260, 3183523, 8301225
Alpha-Methylacyl Coenzyme A Racemase | 25(R)THCA-CoA -> 25(S)THCA-CoA | endoplasmic reticulum | 5.1.99.4 | AMACR | -
3alpha,7alpha,12alpha-trihydroxy-5beta-cholestanoate:CoA ligase (AMP-forming) | 3alpha,7alpha,12alpha-trihydroxy-5beta-cholestanate + ATP + CoA -> 25(R)THCA-CoA + AMP + PPi | peroxisome | 6.2.1.7 | SLC27A5 or SLC27A2 | -
3alpha,7alpha,12alpha-trihydroxy-5beta-cholestan-26-oyl-CoA 25-epimerase | 25(R)THCA-CoA -> 25(S)THCA-CoA | peroxisome | 5.1.99.4 | AMACR | 11864182, 11060344, 10709654, 11060344, 11060344
MAR01638 | 25(S)THCA-CoA + FADH2 + O2 -> 3alpha,7alpha,12alpha-trihydroxy-5beta-cholest-24-enoyl-CoA + FAD + 2 H2O | peroxisome | 1.3.3.6, 1.17.99.- | ACOX3 or ACOX1 | -
(24R,25R)-3alpha,7alpha,12alpha,24-tetrahydroxy-5beta-cholestanoyl-CoA hydro-lyase [(24E)-3alpha,7alpha,12alpha-trihydroxy-5beta-cholest-24-enoyl-CoA-forming] | 3alpha,7alpha,12alpha-trihydroxy-5beta-cholest-24-enoyl-CoA + H2O -> (24R,25R)3alpha,7alpha,12alpha,24-tetrahydroxy-5beta-cholestanoyl-CoA | peroxisome | 4.2.1.107 | ACAA1 and EHHADH and HSD17B4 | 8902629
(24R,25R)-3alpha,7alpha,12alpha,24-tetrahydroxy-5beta-cholestanoyl-CoA:NAD+ oxidoreductase | (24R,25R)3alpha,7alpha,12alpha,24-tetrahydroxy-5beta-cholestanoyl-CoA + NAD+ -> 3alpha,7alpha,12alpha-trihydroxy-5beta-24-oxocholestanoyl-CoA + H+ + NADH | peroxisome | 1.1.1.35, 1.1.1.211 | ACAA1 and EHHADH and HSD17B4 | 11330072
3alpha,7alpha,12alpha-trihydroxy-5beta-cholanoyl-CoA:propanoyl-CoA C-acyltransferase | 3alpha,7alpha,12alpha-trihydroxy-5beta-24-oxocholestanoyl-CoA + CoA -> choloyl-CoA + propanoyl-CoA | peroxisome | 2.3.1.176, 2.3.1.16 | ACAA1 or SCP2 or MYO5B | 1121274, 11356164, 6378901
choloyl-CoA hydrolase | choloyl-CoA + H2O -> cholate + CoA + H+ | peroxisome | 3.1.2.27 | ACOT8 | 11454857, 10944470, 10817395, 11673457
Choloyl-CoA:glycine N-choloyltransferase | choloyl-CoA + taurine -> CoA + taurocholate | peroxisome | 2.3.1.65 | BAAT | 10884298, 12239217, 12543708, 15026425, 3741411, 6884990
Bile Acid Coenzyme A: Amino Acid N-Acyltransferase | choloyl-CoA + glycine -> CoA + glycocholate | peroxisome | 2.3.1.65 | BAAT | -
Hydroxysteroid (17-Beta) Dehydrogenase 4 | 3alpha,7alpha,12alpha-trihydroxy-5beta-cholest-24-enoyl-CoA + H+ + NADPH + O2 -> 3alpha,7alpha,12alpha-trihydroxy-5beta-24-oxocholestanoyl-CoA + H2O + NADP+ | peroxisome | 3.10.1.1 | HSD17B4 | -
MAR01639 | 25(S)THCA-CoA + O2 -> 3alpha,7alpha,12alpha-trihydroxy-5beta-cholest-24-enoyl-CoA + H2O2 | peroxisome | 1.3.3.6, 1.17.99.- | ACOX3 or ACOX1 | 11356170, 8943006
3alpha,7alpha,12alpha-trihydroxy-5beta-cholestan-26-oyl-CoA 25-epimerase | 25(R)THCA-CoA -> 25(S)THCA-CoA | mitochondria | 5.1.99.4 | AMACR | 11864182, 11060344, 10709654, 11060344, 11060344
MAR01637 | 25(S)THCA-CoA + O2 -> 3alpha,7alpha,12alpha-trihydroxy-5beta-cholest-24-enoyl-CoA + H2O2 | mitochondria | 1.3.3.6, 1.17.99.- | ACOX3 or ACOX1 | 10709654
3alpha,7alpha,12alpha-trihydroxy-5beta-cholanoyl-CoA:propanoyl-CoA C-acyltransferase | 3alpha,7alpha,12alpha-trihydroxy-5beta-24-oxocholestanoyl-CoA + CoA -> choloyl-CoA + propanoyl-CoA | mitochondria | 2.3.1.176, 2.3.1.16 | ACAA1 or SCP2 or MYO5B | 1121274, 11356164, 6378901
choloyl-CoA hydrolase | choloyl-CoA + H2O -> cholate + CoA + H+ | mitochondria | 3.1.2.27 | ACOT8 | 11454857, 10944470, 10817395, 11673457
MAR03799 | H2O + propanoyl-CoA -> CoA + H+ + propanoate | mitochondria | 3.1.2.2 | ACOT7 or ACOT2 or BAAT or ACOT4 or ACOT1 or ACOT6 | 11013297, 11013297
Propionyl Coenzyme A C2-Trimethyltridecanoyltransferase | CoA + O2 + 25(R)DHCA-CoA <-> H2O + propanoyl-CoA + chenodeoxycholoyl-CoA | mitochondria | 2.3.1.154 | SCP2 | 10706581
Palmitoyl Coenzyme A Hydrolase | H2O + chenodeoxycholoyl-CoA <-> CoA + H+ + Chenodeoxycholate | mitochondria | 3.1.2.2 | ACOT7 or ACOT2 | 10817395, 10944470, 11454857, 11673457
MAR01659 | ATP [cytosol] + choloyl-CoA [cytosol] + H2O [cytosol] -> ADP [cytosol] + choloyl-CoA [peroxisome] + H+ [cytosol] + Pi [cytosol] | several | - | IDH3G or PDZD4 or ABCD1 or SLC6A8 or PNCK or SRPK3 or BCAP31 | 18619829
choloyl-CoA hydrolase | choloyl-CoA + H2O -> cholate + CoA + H+ | cytosol | 3.1.2.27 | ACOT8 | 10884298
MAR01830 | cholate + H2O + NADP+ -> 3alpha,12alpha-dihydroxy-5beta-cholanate + H+ + NADPH + O2 | cytosol | 1.14.13.17 | CYP7A1 | 12393855, 11344576
MAR01832 | 3alpha,12alpha-dihydroxy-5beta-cholanate + ATP + CoA -> AMP + deoxycholoyl-CoA + PPi | cytosol | 6.2.1.7 | SLC27A5 or SLC27A2 | 6639941
MAR01835 | CoA + H+ + taurodeoxycholate <-> deoxycholoyl-CoA + taurine | cytosol | 2.3.1.65 | BAAT | 11980911, 11980911, 10884298
MAR10069 | deoxycholoyl-CoA + glycine -> CoA + glycodeoxycholate | cytosol | - | - | -
Glycodeoxycholate amidohydrolase | 3alpha,12alpha-dihydroxy-5beta-cholanate + glycine + H+ <-> glycodeoxycholate + H2O | cytosol | 3.5.1.24 | - | -
Glycodeoxycholic acid sulfotransferase | glycodeoxycholate + PAPS -> H+ + PAP + Glycodeoxycholic acid 3-sulfate | cytosol | 2.8.2.14 | SULT2A1 | 16949895, 19131563, 25210150
3'-Phosphoadenylylsulfate:taurolithocholate sulfotransferase | PAPS + taurolithocholate <-> H+ + PAP + sulfotaurolithocholate | cytosol | 2.8.2.14 | SULT2A1 | -
Choloyl-CoA:glycine N-choloyltransferase | choloyl-CoA + taurine -> CoA + taurocholate | cytosol | 2.3.1.65 | BAAT | 10884298, 12239217, 12543708, 15026425, 3741411, 6884990
Taurocholic acid sulfotransferase | PAPS + taurocholate -> H+ + PAP + Taurocholic acid 3-sulfate | cytosol | 2.8.2.14 | SULT2A1 | 16949895, 19131563, 25210150
3alpha,7alpha-dihydroxy-5beta-cholanoyl-CoA:taurine N-choloyltransferase | chenodeoxycholoyl-CoA + taurine -> CoA + taurochenodeoxycholate | cytosol | 2.3.1.65 | BAAT | 12810727, 6884990
Taurochenodeoxycholic acid 6alpha-hydroxylase | NADPH + O2 + taurochenodeoxycholate -> H2O + NADP+ + Taurohyocholic acid; N-(3alpha,6alpha,7alpha-Trihydroxy-5beta-cholan-24-oyl)taurine | cytosol | 1.14.13.97 | CYP3A4 | 10216279, 17263554
Taurochenodeoxycholic acid sulfotransferase | PAPS + taurochenodeoxycholate -> H+ + PAP + Taurochenodeoxycholic acid 3-sulfate | cytosol | 2.8.2.14 | SULT2A1 | 16949895, 19131563, 25210150
MAR01841 | ATP + lithocholate + taurine -> AMP + H+ + PPi + taurolithocholate | cytosol | 6.2.1.-, 2.3.1.65 | BAAT | 11980911, 11980911
hypotaurine:NAD+ oxidoreductase | H+ + NADH + taurine -> H2O + hypotaurine + NAD+ | cytosol | 1.8.1.3 | - | 13979247, 16680556, 7295801 Closed in the default model.
MAR08759 | 2 hypotaurine + O2 -> 2 taurine | cytosol | - | - | - Closed in the default model.
Formation of Tauroursodeoxycholate | taurine + Ursodeoxycholyl Coenzyme A -> CoA + tauroursodeoxycholate | cytosol | - | BAAT | 11344576, 6631218
Transport of Bile Acid, Tauroursodeoxycholate, Active Transport | ATP [cytosol] + H2O [cytosol] + tauroursodeoxycholate [cytosol] -> ADP [cytosol] + H+ [cytosol] + Pi [cytosol] + tauroursodeoxycholate [extracellular] | several | - | ABCB11 or ABCC3 or ABCC11 | 19498215
Tauroursodeoxycholic acid sulfotransferase | PAPS + tauroursodeoxycholate -> H+ + PAP + Tauroursodeoxycholic acid 3-sulfate | cytosol | 2.8.2.14 | SULT2A1 | 16949895, 19131563, 25210150
MAR10093 | taurine + alpha-muricholoyl-CoA -> CoA + H+ + tauro-alpha-muricholic acid | cytosol | - | - | 12810727, 6884990
MAR10096 | taurine + beta-muricholoyl-CoA -> CoA + H+ + tauro-beta-muricholic acid | cytosol | - | - | 12810727, 6884990
MAR10099 | taurine + omega-muricholoyl-CoA -> CoA + H+ + tauro-omega-muricholic acid | cytosol | - | - | 12810727, 6884990
MAR10107 | taurine + hyocholoyl-CoA -> CoA + H+ + taurohyocholic acid | cytosol | - | - | 12810727, 6884990
MAR10113 | taurine + dehydrocholoyl-CoA -> CoA + H+ + taurodehydrocholic acid | cytosol | - | - | 12810727, 6884990
MAR10123 | taurine + hyodeoxycholoyl-CoA -> CoA + H+ + tauro-hyodeoxycholic acid | cytosol | - | - | -
MAR10130 | taurine + ursodeoxycholoyl-CoA -> CoA + tauroursodeoxycholate | cytosol | - | - | -
3-dehydro-deoxycholic acid formation | 3alpha,12alpha-dihydroxy-5beta-cholanate + H+ + NADPH + O2 -> 2 H2O + NADP+ + 3-dehydro-Deoxycholate | cytosol | 1.14.13.97 | CYP3A4 | 15708356, 17263554
UDP-Glucuronosyltransferase (UGT) cytosolic (deoxycholic acid) | 3alpha,12alpha-dihydroxy-5beta-cholanate + UDP-glucuronate -> UDP + Deoxycholic acid-24glucuronide, CDA-24G | cytosol | 2.4.1.17 | UGT2B7 or UGT2A1 | 23756265, 21995321
UDP-Glucuronosyltransferase (UGT) cytosolic (deoxycholic acid) | 3alpha,12alpha-dihydroxy-5beta-cholanate + UDP-glucuronate -> UDP + Deoxycholic acid-3glucuronide, CDA-3G | cytosol | 2.4.1.17 | UGT2B7 or UGT2A1 | 23756265, 21995321
Deoxycholic acid sulfotransferase | 3alpha,12alpha-dihydroxy-5beta-cholanate + PAPS -> H+ + PAP + Deoxycholic acid 3-sulfate | cytosol | 2.8.2.14 | SULT2A1 | 16949895, 19131563, 25210150
3-dehydrocholic acid formation | cholate + H+ + NADPH + O2 -> 2 H2O + NADP+ + 3-Dehydrocholic acid; 3oxo-7alpha,12alpha-Dihydroxy-5beta-cholan-24-oic acid | cytosol | 1.14.13.97 | CYP3A4 | 15708356, 17263554
UDP-Glucuronosyltransferase (UGT) cytosolic (cholic acid) | cholate + UDP-glucuronate -> UDP + Cholic acid-24glucuronide, CA-24G | cytosol | 2.4.1.17 | UGT2A1 | 10529008, 8244999, 21995321, 23756265
Cholic acid sulfotransferase | cholate + PAPS -> H+ + PAP + Cholic acid 3-sulfate | cytosol | 2.8.2.14 | SULT2A1 | 16949895, 19131563, 25210150
Choloyl-CoA:glycine N-choloyltransferase | choloyl-CoA + glycine -> CoA + glycocholate | cytosol | 2.3.1.65 | BAAT | 10884298, 12239217, 12543708, 15026425, 3741411, 6884990
Glycocholic acid sulfotransferase | glycocholate + PAPS -> H+ + PAP + Glycocholic acid 3-sulfate | cytosol | 2.8.2.14 | SULT2A1 | 16949895, 19131563, 25210150
MAR01682 | 5beta-cholestane-3alpha,7alpha-diol + H+ + NADPH + O2 -> 5beta-cholestane-3alpha,7alpha,26-triol + H2O + NADP+ | mitochondria | 1.14.13.15 | CYP27A1 | 1708392, 2019602, 9660774
MAR01685 | 5beta-cholestane-3alpha,7alpha,26-triol + NADP+ -> 3alpha,7alpha-dihydroxy-5beta-cholestan-26-al + H+ + NADPH | mitochondria | 1.14.13.15 | CYP27A1 | 1708392, 9660774
MAR01693 | 3alpha,7alpha-dihydroxy-5beta-cholestan-26-al + NADPH + O2 -> 3alpha,7alpha-dihydroxy-5beta-cholestanate + H2O + NADP+ | mitochondria | 1.14.13.15 | CYP27A1 | 1708392, 9660774
MAR02891 | 3alpha,7alpha-dihydroxy-5beta-cholestan-26-al + H2O + NADP+ <-> 3alpha,7alpha-dihydroxy-5beta-cholestanate + 2 H+ + NADPH | mitochondria | 1.14.13.67 | CYP27A1 | 9660774
MAR02885 | 5beta-cholestane-3alpha,7alpha,26-triol + NAD+ <-> 3alpha,7alpha-dihydroxy-5beta-cholestan-26-al + H+ + NADH | mitochondria | 1.5.3.11 | CYP27A1 | 9660774
5-Beta-Cytochrome P450, Family 27, Subfamily A, Polypeptide 1 | 5beta-cholestane-3alpha,7alpha,26-triol + H+ + NADPH + O2 -> 3alpha,7alpha-dihydroxy-5beta-cholestan-26-al + 2 H2O + NADP+ | mitochondria | 1.14.13.15 | CYP27A1 | -
MAR01687 | 5beta-cholestane-3alpha,7alpha-diol + H+ + NADPH + O2 -> 5beta-cholestane-3alpha,7alpha,27-triol + H2O + NADP+ | mitochondria | 1.14.15.15 | CYP27A1 | 11454857
MAR01689 | 5beta-cholestane-3alpha,7alpha,27-triol + NAD+ -> 3alpha,7alpha-dihydroxy-5beta-cholestan-27-al + H+ + NADH | mitochondria | 1.14.15.15 | CYP27A1 | 9660774
MAR01691 | 3alpha,7alpha-dihydroxy-5beta-cholestan-27-al + H2O + NADP+ -> 3alpha,7alpha-dihydroxy-5beta-cholestanate + 2 H+ + NADPH | mitochondria | 1.14.13.15 | CYP27A1 | 9660774
3alpha,7alpha-dihydroxy-5beta-cholestanate:CoA ligase (AMP-forming) | 3alpha,7alpha-dihydroxy-5beta-cholestanate + ATP + CoA -> 25(R)DHCA-CoA + AMP + PPi | endoplasmic reticulum | 6.2.1.28, 6.2.1.7 | SLC27A5 or SLC27A2 | 10198260, 12543708, 3183523
Alpha-Methylacyl Coenzyme A Racemase (Reductase) | 25(R)DHCA-CoA + 0.5 O2 -> H2O + 3alpha,7alpha-dihydroxy-5beta-cholest-24-enoyl-CoA | endoplasmic reticulum | 5.1.99.4 | AMACR | -
3alpha,7alpha-dihydroxy-5beta-cholestanate:CoA ligase (AMP-forming) | 3alpha,7alpha-dihydroxy-5beta-cholestanate + ATP + CoA -> 25(R)DHCA-CoA + AMP + PPi | peroxisome | 6.2.1.28, 6.2.1.7 | SLC27A5 or SLC27A2 | 10198260, 12543708, 3183523
3alpha,7alpha-dihydroxy-5beta-cholestanoyl-CoA 25-epimerase | 25(R)DHCA-CoA <-> 25(S)DHCA-CoA | peroxisome | 5.1.99.4 | AMACR | 7649182, 11060344, 10655068
MAR01704 | 25(S)DHCA-CoA + O2 -> 3alpha,7alpha-dihydroxy-5beta-cholest-24-enoyl-CoA + H2O2 | peroxisome | 1.17.99.3 | ACOX2 | 8943006, 8387517
(24R,25R)-3alpha,7alpha,24-trihydroxy-5beta-cholestanoyl-CoA hydro-lyase [(24E)-3alpha,7alpha-Dihydroxy-5beta-cholest-24-enoyl-CoA-forming] | 3alpha,7alpha-dihydroxy-5beta-cholest-24-enoyl-CoA + H2O -> (24R,25R)3alpha,7alpha,24-trihydroxy-5beta-cholestanoyl-CoA | peroxisome | 4.2.1.107 | ACAA1 and EHHADH and HSD17B4 | 8902629
(24R,25R)-3alpha,7alpha,24-trihydroxy-5beta-cholestanoyl-CoA:NAD+ oxidoreductase | (24R,25R)3alpha,7alpha,24-trihydroxy-5beta-cholestanoyl-CoA + NAD+ -> 3alpha,7alpha-dihydroxy-24-oxo-5beta-cholestanoyl coa + H+ + NADH | peroxisome | 4.2.1.107 | ACAA1 and EHHADH and HSD17B4 | 8902629
Propanoyl-CoA:acetyl-CoA C-acyltransferase | 3alpha,7alpha-dihydroxy-24-oxo-5beta-cholestanoyl coa + CoA -> chenodeoxycholoyl-CoA + propanoyl-CoA | peroxisome | 2.3.1.176, 2.3.1.154 | ACAA1 or SCP2 or MYO5B | 1703300, 10706581
chenodeoxycholoyl-CoA hydrolase | chenodeoxycholoyl-CoA + H2O -> chenodiol + CoA + H+ | peroxisome | 3.1.2.2 | ACOT7 or ACOT2 or BAAT or ACOT4 or ACOT1 or ACOT6 | 11673457, 11454857, 10944470, 10817395
3alpha,7alpha-dihydroxy-5beta-cholanoyl-CoA:taurine N-choloyltransferase | chenodeoxycholoyl-CoA + taurine -> CoA + taurochenodeoxycholate | peroxisome | 2.3.1.65 | BAAT | 12810727, 6884990
Bile Acid Coenzyme A: Amino Acid N-Acyltransferase | chenodeoxycholoyl-CoA + glycine -> CoA + glycochenodeoxycholate | peroxisome | 2.3.1.65 | BAAT | -
Hydroxysteroid (17-Beta) Dehydrogenase 4 | (24R,25R)3alpha,7alpha,24-trihydroxy-5beta-cholestanoyl-CoA + 2 H+ + 2 NADPH + O2 -> 3alpha,7alpha-dihydroxy-5beta-cholest-24-enoyl-CoA + 3 H2O + 2 NADP+ | peroxisome | - | HSD17B4 | -
Acyl-Coenzyme A Oxidase 2, Branched Chain | 3alpha,7alpha-dihydroxy-5beta-cholest-24-enoyl-CoA + FADH2 + 0.5 O2 -> (24R,25R)3alpha,7alpha,24-trihydroxy-5beta-cholestanoyl-CoA + FAD | peroxisome | 1.3.3.6 | ACOX2 | 11181649
Peroxisomal Thiolase 2 | 7 3alpha,7alpha-dihydroxy-5beta-cholest-24-enoyl-CoA + 3 CO2 + 8 CoA + 2 H2O -> 8 propanoyl-CoA + 7 Chenodeoxyglycocholoyl Coenzyme A | peroxisome | 2.7.7.4 | SCP2 | 1703300
Bile Acid Coenzyme A: Amino Acid N-Acyltransferase | glycine + Chenodeoxyglycocholoyl Coenzyme A -> CoA + glycochenodeoxycholate | peroxisome | 2.3.1.65 | BAAT | -
Alpha-Methylacyl Coenzyme A Racemase (Reductase) | 25(R)DHCA-CoA + 0.5 O2 -> 3alpha,7alpha-dihydroxy-5beta-cholest-24-enoyl-CoA + H2O | peroxisome | 5.1.99.4 | AMACR | -
Propionyl Coenzyme A C2-Trimethyltridecanoyltransferase | 25(R)DHCA-CoA + CoA + O2 -> chenodeoxycholoyl-CoA + H2O + propanoyl-CoA | peroxisome | 2.3.1.154 | SCP2 | 10706581
chenodeoxycholate:CoA ligase (AMP-forming) | ATP + chenodiol + CoA -> AMP + chenodeoxycholoyl-CoA + PPi | endoplasmic reticulum | 6.2.1.7 | SLC27A5 or SLC27A2 | 10749848, 10884298, 15026425, 438652, 6173037
cholesterol,NADPH-hemoprotein reductase:oxygen oxidoreductase (24-hydroxylating) | cholesterol + H+ + NADPH + O2 -> 24-hydroxycholesterol + H2O + NADP+ | cytosol | 1.14.13.98 | CYP46A1 | 14640697, 10377398
MAR01737 | 24-hydroxycholesterol + H+ + NADPH + O2 -> cholest-5-ene-3beta,7alpha,24(S)-triol + H2O + NADP+ | cytosol | 1.14.13.99 | CYP39A1 | 10748047
MAR01738 | cholest-5-ene-3beta,7alpha,24(S)-triol + NAD+ -> 4-cholesten-7alpha,24(S)-diol-3-one + H+ + NADH | cytosol | 1.1.1.181 | HSD3B7 | 12679481, 11067870
MAR01739 | 4-cholesten-7alpha,24(S)-diol-3-one + H+ + NADPH + O2 -> 4-cholesten-7alpha,12alpha,24(S)-triol-3-one + H2O + NADP+ | cytosol | 1.14.13.95 | CYP8B1 | 10051404
MAR01740 | 4-cholesten-7alpha,12alpha,24(S)-triol-3-one + H+ + NADPH -> 5beta-cholestan-7alpha,12alpha,24(S)-triol-3-one + NADP+ | cytosol | 1.3.1.3 | AKR1D1 | 7508385
MAR01742 | 5beta-cholestan-7alpha,12alpha,24(S)-triol-3-one + H+ + NADPH -> 5beta-cholestan-3alpha,7alpha,12alpha,24(S)-tetrol + NADP+ | cytosol | 1.1.1.50 | AKR1C4 | 11158055
MAR01741 | 4-cholesten-7alpha,24(S)-diol-3-one + H+ + NADPH -> 5beta-cholestan-7alpha,24(S)-diol-3-one + NADP+ | cytosol | 1.3.1.3 | AKR1D1 | 7508385
MAR01743 | 5beta-cholestan-7alpha,24(S)-diol-3-one + H+ + NADPH -> 5beta-cholestan-3alpha,7alpha,24(S)-triol + NADP+ | cytosol | 1.1.1.50 | AKR1C4 | 11158055
MAR01746 | 5beta-cholestan-3alpha,7alpha,12alpha,24(S)-tetrol + H+ + NADPH + O2 -> 5beta-cholestan-3alpha,7alpha,12alpha,24(S),27-pentol + H2O + NADP+ | mitochondria | 1.14.13.15 | CYP27A1 | 1708392, 2019602, 9660774

Subsystem: Bile acid biosynthesis